# Sulfur cycle - Iocasia frigidifontis
KEGG pathway ifn01320
Organism: Iocasia frigidifontis (Prokaryotes > Bacteria > Clostridia > Iocasia)
Genes are placed on KEGG's reference pathway by orthology. The organism may not use every step.
Class: Pathway map

Dissimilatory sulfate reduction, sulfate => H2S (module M00596, partly present):
1. Sulfate => Adenylyl sulfate. ATP + Sulfate <=> Diphosphate + Adenylyl sulfate (R00529, EC 2.7.7.4). Catalysed by bifunctional enzyme CysN/CysC: cysC (GM661_17950); sulfate adenylyltransferase subunit 2: cysD (GM661_17955); sulfate adenylyltransferase: sat (GM661_17310).
2. Adenylyl sulfate => Sulfite. AMP + Sulfite + FAD <=> Adenylyl sulfate + FADH2 (R08553, EC 1.8.99.2). Catalysed by adenylylsulfate reductase, subunit A: GM661_14400; adenylylsulfate reductase, subunit B: GM661_14395.
3. Sulfite => Protein-trisulfide. Reaction R00861. No gene is listed for this step.
4. Protein-trisulfide => Hydrogen sulfide. Reaction R13227. No gene is listed for this step.

Further reactions:
* Adenylyl sulfate => 3'-Phosphoadenylyl sulfate. ATP + Adenylyl sulfate <=> ADP + 3'-Phosphoadenylyl sulfate (R00509, EC 2.7.1.25). Catalysed by adenylylsulfate kinase: cysC (GM661_17835); bifunctional enzyme CysN/CysC: cysC.
* Hydrogen sulfide => L-Cysteine. O-Acetyl-L-serine + Hydrogen sulfide <=> L-Cysteine + Acetate (R00897, EC 2.5.1.47). Catalysed by cysteine synthase: cysK (GM661_18470).

Modules complete in this genome:
* Cysteine biosynthesis, serine => cysteine (M00021)
